Starch and sucrose metabolism in Escherichia coli NCCP15647
Subsystem of AGORA2 Escherichia coli NCCP15647, a genome-scale metabolic model of Escherichia coli NCCP15647, version 2.01. It holds 27 reactions and 35 genes.

- cellobiose + H2O -> 2 D-glucose in the cytosol. 1,4-beta-D-Glucan glucohydrolase (EC 3.2.1.21), encoded by WP_000871517.1.
- H2O + alpha-Methyl-D-glucoside <-> D-glucose + methanol in the cytosol. beta-glucosidase (methyl-alpha-D-glucoside) (EC 3.2.1.21), encoded by WP_000871517.1.
- H2O + beta-Methylglucoside <-> D-glucose + methanol in the cytosol. beta-glucosidase (EC 3.2.1.21), encoded by WP_000871517.1.
- Maltose + phosphate <-> beta D-Glucose 1-phosphate + D-glucose in the cytosol. Maltose phosphorylase (EC 2.4.1.8), encoded by WA3_RS0122500 and WA3_RS0122500.
- phosphate + Trehalose <-> beta D-Glucose 1-phosphate + D-glucose in the cytosol. alpha,alpha-Trehalose:orthophosphate beta-D-glucosyltransferase (EC 2.4.1.64), encoded by WA3_RS0122500 and WA3_RS0122500.
- 2 Sucrose <-> 1F-beta-D-Fructosylsucrose + D-glucose in the cytosol. Sucrose:sucrose 1F-beta-D-fructosyltransferase, encoded by WP_001297200.1 or WA3_RS0109270.
- ATP + cellobiose -> 6-Phospho-beta-D-glucosyl-(1,4)-D-glucose + ADP + H+ in the cytosol. beta-glucoside kinase, cellobiose kinase, encoded by WP_001116546.1 or WA3_RS0124830.
- ADP alpha-D-glucoside(2-) -> ADP + Glycogen + H+ in the cytosol. glycogen synthase (ADPGlc) (EC 2.4.1.21), encoded by WA3_RS0116715.
- Glycogen + phosphate -> D-Glucose 1-phosphate in the cytosol. glycogen phosphorylase, encoded by (WA3_RS0116785 or WP_000081909.1) or (WP_000993454.1 or WA3_RS0116720).
- 3-Phospho-D-glyceroyl phosphate + D-Glucose 1-phosphate -> 3-Phospho-D-glycerate + Alpha-D-Glucose 1,6-bisphosphate in the cytosol. 3 phospho D glyceroyl phosphate alpha D glucose 1 phosphate 6 phosphotransferase, encoded by WA3_RS0115610.
- 2 D-Glucose 1-phosphate + H+ -> Alpha-D-Glucose 1,6-bisphosphate + D-glucose in the cytosol. D Glucose 1 phosphate D glucose 1 phosphate 6 phosphotransferase irreversible, encoded by WP_001296796.1.
- maltopentaose + phosphate <-> D-Glucose 1-phosphate + Maltotetraose in the cytosol. Maltodextrin phosphorylase (maltopentaose) (EC 2.4.1.1), encoded by WP_000081909.1 or WA3_RS0116785.
- Maltohexaose + phosphate <-> D-Glucose 1-phosphate + maltopentaose in the cytosol. Maltodextrin phosphorylase (maltohexaose) (EC 2.4.1.1), encoded by WA3_RS0116785 or WP_000081909.1.
- maltoheptaose + phosphate <-> D-Glucose 1-phosphate + Maltohexaose in the cytosol. Maltodextrin phosphorylase (maltoheptaose) (EC 2.4.1.1), encoded by WP_000081909.1 or WA3_RS0116785.
- Maltose + Maltohexaose -> D-glucose + maltoheptaose in the cytosol. Amylomaltase (maltohexaose) (EC 2.4.1.25), encoded by WA3_RS0116790.
- Maltose + maltopentaose -> D-glucose + Maltohexaose in the cytosol. Amylomaltase (maltopentaose) (EC 2.4.1.25), encoded by WA3_RS0116790.
- Maltose + Maltotetraose -> D-glucose + maltopentaose in the cytosol. Amylomaltase (maltotetraose) (EC 2.4.1.25), encoded by WA3_RS0116790.
- H2O + Maltose 6-phosphate -> D-Glucose 6-phosphate + D-glucose in the cytosol. maltose-6-phosphate hydrolase (EC 3.2.1.122), no gene assigned.
- D-Glucose 6-phosphate + UDPglucose -> H+ + alpha,alpha-Trehalose 6-phosphate + UDP in the cytosol. alpha,alpha-trehalose-phosphate synthase (UDP-forming) (EC 2.4.1.15), encoded by WA3_RS0121080.
- H2O + alpha,alpha-Trehalose 6-phosphate -> D-Glucose 6-phosphate + D-glucose in the cytosol. trehalose-6-phosphate hydrolase (EC 3.2.1.93), encoded by WA3_RS0103980.
- H2O + alpha,alpha-Trehalose 6-phosphate -> phosphate + Trehalose in the cytosol. trehalose-phosphatase (EC 3.1.3.12), encoded by WA3_RS0121075.
- Trehalose <-> Maltose in the cytosol. maltose trehalose isomerase (EC 5.4.99.16), encoded by WA3_RS0113405 or WP_000073251.1.
- Maltose + maltotriose -> D-glucose + Maltotetraose in the cytosol. Amylomaltase (maltotriose) (EC 2.4.1.25), encoded by WA3_RS0116790.
- H2O + Maltose -> 2 D-glucose in the cytosol. Alpha-Glucosidase (EC 3.2.1.20), encoded by (WP_000380845.1 or WP_000695479.1) or WA3_RS0123655 or (WA3_RS0121280 or WA3_RS0109860 or WP_000281540.1 or WP_000648992.1).
- Acetyl-CoA + Maltose <-> Acetyl-maltose + CoA in the cytosol. maltose O-acetyltransferase (EC 2.3.1.79), encoded by WP_000102564.1 or WA3_RS0123955.
- H2O + Trehalose -> 2 D-glucose in the cytosol. Alpha, Alpha-Trehalase (EC 3.2.1.28), encoded by (WP_000841709.1 or WP_000934203.1 or WA3_RS0114225) or WA3_RS0117495 or (WA3_RS0105140 or WP_000945921.1).
- H2O + UDPglucose -> D-Glucose 1-phosphate + 2 H+ + UMP in the cytosol. UDPglucose Pyrophosphohydrolase (EC 3.6.1.45, 3.6.1.8, 3.6.1.9), encoded by WA3_RS0124060.

Genes: WA3_RS0116790, WP_000871517.1, WP_001116546.1, WA3_RS0124830, WA3_RS0115610, WP_001296796.1, WA3_RS0116785, WP_000081909.1, WP_000993454.1, WA3_RS0116720, WA3_RS0116715, WP_000380845.1, WP_000695479.1, WA3_RS0123655, WA3_RS0121280, WA3_RS0109860, WP_000281540.1, WP_000648992.1, WP_000102564.1, WA3_RS0123955, WA3_RS0122500, WA3_RS0113405, WP_000073251.1, WP_001297200.1, WA3_RS0109270, WA3_RS0103980, WA3_RS0121075, WA3_RS0121080, WP_000841709.1, WP_000934203.1, WA3_RS0114225, WA3_RS0117495, WA3_RS0105140, WP_000945921.1, WA3_RS0124060